Amino Acid Metabolism in an organism or community that the file does not name
Subsystem of SRR9205993.asm1 (Gibbons-Lab/2021_microbiome_course_data), a genome-scale metabolic model of an organism or community that the file does not name. It holds 37 reactions and 23 genes.
The model file names no subsystems; reactions are grouped by the subsystem or pathway that their identifiers have in BiGG, VMH, KEGG or MetaCyc, so a group may be only a fragment of its pathway.

reaction | equation | compartment | EC | gene rule | PMID
2ACLMM: 2-Acetolactate methylmutase | (S)-2-Acetolactate -> 2-Oxo-3-hydroxyisovalerate | cytosol | - | k141_5_36 | -
KARA4: (R)-2,3-Dihydroxy-3-methylbutanoate:NADP+ oxidoreductase | (R)-2,3-Dihydroxy-3-methylbutanoate + Nicotinamide adenine dinucleotide phosphate <-> 2-Oxo-3-hydroxyisovalerate + H+ + Nicotinamide adenine dinucleotide phosphate - reduced | cytosol | - | k141_5_36 | -
ACLS_b: Acetolactate synthase | (S)-2-Acetolactate + Thiamine diphosphate <-> Hydroxy ethyl Thiamin diphosphate + Pyruvate | cytosol | 2.2.1.6 | k141_24_36 | -
ACSERHS: O3-Acetyl-L-serine acetate-lyase (adding hydrogen sulfide) | O-Acetyl-L-serine + Reduced thioredoxin + Thiosulfate -> Acetate + L-Cysteine + Sulfite + Oxidized thioredoxin + H+ | cytosol | - | k141_43_277 | -
ASPTA4: Aspartate transaminase | 2-Oxoglutarate + L-Cysteine -> L-Glutamate + Mercaptopyruvate | cytosol | - | k141_37_135 | -
AMPEP5: Aminopeptidase | Ala L glu L + H2O <-> L-Alanine + L-Glutamate | cytosol | - | - | -
AMPEP13: Aminopeptidase | Ala L asp L + H2O <-> L-Alanine + L-Aspartate | cytosol | - | - | -
AMPEP14: Aminopeptidase | H2O + H+ + Met L ala L C8H16N2O3S <-> L-Alanine + L-Methionine | cytosol | - | - | -
AMPEP10: Aminopeptidase | Gly asp L + H2O <-> L-Aspartate + Glycine | cytosol | - | - | -
ARGSS2: Argininosuccinate synthase, reversible | L-Aspartate + ATP + L-Citrulline -> AMP + N(omega)-(L-Arginino)succinate + Diphosphate + H+ | cytosol | - | k141_27_31 | -
LASP2OA: L-Aspartate 2-oxoglutarate aminotransferase | L-Arogenate + Oxaloacetate <-> L-Aspartate + Prephenate + H+ | cytosol | - | k141_43_417 | -
AMPEP1: Aminopeptidase | Gly asn L + H2O <-> L-Asparagine + Glycine | cytosol | - | - | -
AMPEP8: Aminopeptidase | Gly glu L + H2O <-> L-Glutamate + Glycine | cytosol | - | - | -
ORNTAC: Ornithine transacetylase | N2-Acetyl-L-ornithine + L-Glutamate <-> N-Acetyl-L-glutamate + Ornithine | cytosol | 2.3.1.35 | k141_37_277 | -
OCBT_2: Ornithine carbamoyltransferase | Carbamoyl phosphate + Ornithine <-> L-Citrulline + H+ + Phosphate | cytosol | - | k141_43_29 | -
AMPEP11: Aminopeptidase | Gly pro L C7H12N2O3 + H2O -> Glycine + H+ + L-Proline | cytosol | - | - | -
PRO1y: Proline oxidase (L-proline, NADP) | Nicotinamide adenine dinucleotide phosphate + L-Proline -> 1-Pyrroline-5-carboxylate + 2 H+ + Nicotinamide adenine dinucleotide phosphate - reduced | cytosol | 1.5.1.2 | k141_43_340 | -
AMPEP15: Aminopeptidase | H2O + Proline-histidine-glutamine tripeptide -> L-Glutamate + L-Histidine + L-Proline | cytosol | - | - | -
AMPEP18: Aminopeptidase | H2O + Serine-glutamine-glycine tripeptide -> L-Glutamate + Glycine + L-Serine | cytosol | - | - | -
ASAD_1: Aspartate-semialdehyde dehydrogenase | 4-Phospho-L-aspartate + Nicotinamide adenine dinucleotide phosphate - reduced + H+ <-> L-Aspartate 4-semialdehyde + Nicotinamide adenine dinucleotide phosphate + Phosphate | cytosol | - | k141_12_20 | -
CSPMDDH: Carboxyspermidine dehydrogenase | L-Aspartate 4-semialdehyde + H+ + Nicotinamide adenine dinucleotide phosphate - reduced + Putrescine -> Carboxyspermidine + H2O + Nicotinamide adenine dinucleotide phosphate | cytosol | 1.5.1.43 | k141_33_163 | -
CSPMDDC: Carboxynorspermidine decarboxylase | Carboxyspermidine + H+ -> CO2 + Spermidine | cytosol | 4.1.1.96 | k141_37_64 | -
BPNT_1: 3',5'-bisphosphate nucleotidase | H2O + Adenosine 3',5'-bisphosphate -> AMP + Phosphate | cytosol | - | - | -
CBPS_1: Carbamoyl-phosphate synthase (glutamine-hydrolysing) | 2 ATP + L-Glutamine + H2O + Bicarbonate -> 2 ADP + Carbamoyl phosphate + L-Glutamate + 2 H+ + Phosphate | cytosol | - | k141_12_34 and k141_12_35 | -
CYSGL: Cystathionine gamma-lyase | O-Acetyl-L-serine + L-Homocysteine -> Acetate + L-Cystathionine + H+ | cytosol | - | k141_7_222 | -
DHQS_2: 3-dehydroquinate synthase | 2-Dehydro-3-deoxy-D-arabino-heptonate 7-phosphate -> 3-Dehydroquinate + Phosphate | cytosol | - | k141_7_94 | -
HCITS: Homocitrate synthase | Acetyl-CoA + 2-Oxoglutarate + H2O + 2 H+ -> Coenzyme A + 2 Hydroxybutane 1 2 4 tricarboxylate C7H7O7 | cytosol | - | k141_33_34 | -
IPMD_1: 3-isopropylmalate dehydrogenase | 3-Carboxy-2-hydroxy-4-methylpentanoate + Nicotinamide adenine dinucleotide -> (2S)-2-isopropyl-3-oxosuccinate + H+ + Nicotinamide adenine dinucleotide - reduced | cytosol | - | k141_7_216 | -
IPMD2: (2S)-2-isopropyl-3-oxosuccinate decarboxylation (spontaneous) | (2S)-2-isopropyl-3-oxosuccinate + H+ -> 4-Methyl-2-oxopentanoate + CO2 | cytosol | - | - | -
LDAPAT: LL-diaminopimelate aminotransferase | LL-2,6-Diaminoheptanedioate + 2-Oxoglutarate -> L-Glutamate + H2O + H+ + 2,3,4,5-Tetrahydrodipicolinate | cytosol | 2.6.1.83 | k141_5_44 | -
LHISO: L-Histidinol NAD oxidoreductase | L-Histidinol + Nicotinamide adenine dinucleotide -> H+ + L-Histidinal + Nicotinamide adenine dinucleotide - reduced | cytosol | - | k141_37_10 | -
LHIST: L-Histidinal NAD oxidoreductase | H2O + L-Histidinal + Nicotinamide adenine dinucleotide -> 2 H+ + L-Histidine + Nicotinamide adenine dinucleotide - reduced | cytosol | - | k141_37_10 | -
MHPGLUT2: 5-methyltetrahydropteroyltriglutamate methyltransferase | S-Adenosyl-L-homocysteine + H+ + 5 Methyltetrahydropteroyltri L glutamate C25H36N8O12 <-> S-Adenosyl-L-methionine + Tetrahydropteroyltri L glutamate C24H34N8O12 | cytosol | - | k141_27_7 | -
PSCVT_1: 3-phosphoshikimate 1-carboxyvinyltransferase | Phosphoenolpyruvate + Shikimate 5-phosphate <-> 5-O-(1-Carboxyvinyl)-3-phosphoshikimate + Phosphate | cytosol | - | k141_43_166 | -
CHORS_1: Chorismate synthase | 5-O-(1-Carboxyvinyl)-3-phosphoshikimate -> Chorismate + Phosphate | cytosol | - | k141_43_170 | -
PUTA3 | L-Glutamate 5-semialdehyde + H2O + Nicotinamide adenine dinucleotide -> L-Glutamate + 2 H+ + Nicotinamide adenine dinucleotide - reduced | cytosol | 1.2.1.88, 1.5.1.12 | k141_43_340 | -
STPT1: Phosphoserine:homoserine phosphotransferase | L-Homoserine + O-Phospho-L-serine -> O-Phospho-L-homoserine + L-Serine | cytosol | - | - | -

Genes: k141_5_36, k141_24_36, k141_43_277, k141_27_31, k141_12_20, k141_37_135, k141_12_34, k141_12_35, k141_43_170, k141_37_64, k141_33_163, k141_7_222, k141_7_94, k141_33_34, k141_7_216, k141_43_417, k141_5_44, k141_37_10, k141_27_7, k141_43_29, k141_37_277, k141_43_340, k141_43_166